One subsystem of S41_minglc_871_04-11-2021 (andreas-wagner-uzh/community-assembly-2022), a genome-scale metabolic model of an organism or community that the file does not name: 4 reactions.
The model file names no subsystems; reactions are grouped by the subsystem or pathway that their identifiers have in BiGG, VMH, KEGG or MetaCyc, so a group may be only a fragment of its pathway.

1. (R)-2-phospho-3-sulfolactate phosphohydrolase
   H2O + (2R)-Phosphosulfolactate ⇌ Phosphate + (2R)-3-Sulfolactate  (cytosol)

2. NADH:trimethylamine-N-oxide oxidoreductase
   tmao + fadh2 → H2O + FAD + tma  (cytosol)

3. Formate:NADP+ oxidoreductase
   NADPH + CO2 + H+ → NADP + for  (cytosol)

4. (2R)-O-phospho-3-sulfolactate sulfo-lyase
   (2R)-Phosphosulfolactate ⇌ Phosphoenolpyruvate + Sulfite  (cytosol)

Subsystem: Methane metabolism